bin_084 (David-Lee86/min-com-choc): L-tryptophan biosynthesis
Organism: an organism or community that the file does not name
6 reactions and 6 genes.

1. Chorismate pyruvate-lyase (amino-accepting)
   chorismate + L-glutamine → H+ + anthranilate + L-glutamate + pyruvate  (cytosol)
   Genes: (bin_084_contig3_168099_168680_+) or (bin_084_contig3_168691_168999_+) or (bin_084_contig3_166537_168099_+) or (bin_084_contig3_169083_169688_+)

2. N-(5-Phospho-D-ribosyl)anthranilate:pyrophosphate
   anthranilate + 5-phospho-α-D-ribose 1-diphosphate → N-(5-phosphoribosyl)-anthranilate + diphosphate  (cytosol)
   Genes: (bin_084_contig3_168099_168680_+) or (bin_084_contig3_168691_168999_+) or (bin_084_contig3_169083_169688_+)

3. N-(5-Phospho-beta-D-ribosyl)anthranilate ketol-isomerase
   N-(5-phosphoribosyl)-anthranilate → 1-(2-carboxyphenylamino)-1-deoxy-D-ribulose 5-phosphate  (cytosol)
   Genes: (bin_084_contig3_169691_170395_+) or (bin_084_contig3_170410_171051_+)

4. 1-(2-Carboxyphenylamino)-1-deoxy-D-ribulose-5-phosphate
   H+ + 1-(2-carboxyphenylamino)-1-deoxy-D-ribulose 5-phosphate → (1S,2R)-1-C-(indol-3-yl)glycerol 3-phosphate + CO2 + H2O  (cytosol)
   Genes: (bin_084_contig3_169691_170395_+) or (bin_084_contig3_170410_171051_+)

5. (1S,2R)-1-C-(indol-3-yl)glycerol 3-phosphate
   (1S,2R)-1-C-(indol-3-yl)glycerol 3-phosphate → indole + D-glyceraldehyde 3-phosphate  (cytosol)

6. L-Serine hydro-lyase (adding indoleglycerol-phosphate)
   L-serine + indole → L-tryptophan + H2O  (cytosol)

Genes: bin_084_contig3_169691_170395_+, bin_084_contig3_170410_171051_+, bin_084_contig3_168099_168680_+, bin_084_contig3_168691_168999_+, bin_084_contig3_169083_169688_+, bin_084_contig3_166537_168099_+